Methylglyoxal Metabolism in an organism or community that the file does not name
Subsystem of NT5014 (franciscozorrilla/melanie_screen_GEMs), a genome-scale metabolic model of an organism or community that the file does not name. It holds 3 reactions and 3 genes.
The model file names no subsystems; reactions are grouped by the subsystem or pathway that their identifiers have in BiGG, VMH, KEGG or MetaCyc, so a group may be only a fragment of its pathway.

- Dihydroxyacetone phosphate -> Methylglyoxal + Phosphate in the cytosol. Methylglyoxal synthase (EC 4.2.3.3), encoded by NZ_DS499577_1_735 or NZ_DS499579_1_244 (can also be spontaneous).
- Reduced glutathione + Methylglyoxal -> (R)-S-Lactoylglutathione in the cytosol. Lactoylglutathione lyase (EC 4.4.1.5), encoded by NZ_DS499579_1_476.
- H2O + (R)-S-Lactoylglutathione -> Reduced glutathione + H+ + D-Lactate in the cytosol. Hydroxyacylglutathione hydrolase (EC 3.1.2.6), no gene assigned.

Genes: NZ_DS499579_1_476, NZ_DS499577_1_735, NZ_DS499579_1_244